Geobacter sulfurreducens KN400 (jmcamza/biotech-strains-gems): 4 hydroxyphenylacetate catabolism
Organism: Geobacter sulfurreducens KN400
4 reactions and 1 gene.
The model file names no subsystems; reactions are grouped by the subsystem or pathway that their identifiers have in BiGG, VMH, KEGG or MetaCyc, so a group may be only a fragment of its pathway.

1. 3 4 dihydroxyphenylacetate 2 3 dioxygenase (DHPDO), EC 1.13.11.15
   O2 + 3-4-Dihydroxyphenylacetate -> H+ + 2-Hydroxy-5-carboxymethylmuconate-Semialdehyde  (cytosol)

2. 4 carboxy 2 hydroxymuconate 6 semialdehyde dehydrogenase (CMCMSAD), EC 1.2.1.60
   H2O + NAD+ + 2-Hydroxy-5-carboxymethylmuconate-Semialdehyde -> 2 H+ + NADH + 5-Carboxymethyl-2-hydroxymuconate  (cytosol)

3. 5 carboxymethyl 2 hydroxymuconate delta isomerase (CMHMI), EC 5.3.3.10
   5-Carboxymethyl-2-hydroxymuconate -> 5-Carboxy-2-oxohept-3-enedioate  (cytosol)

4. 5 carboxy 2 oxohept 3 enedioate decarboxylation (OPTCCL)
   H+ + 5-Carboxy-2-oxohept-3-enedioate -> CO2 + 2-Hydroxyhepta-2-4-dienedioate  (cytosol)
   Genes: WP_010941248.1